Caprolactam degradation - Cobetia sp. cqz5-12
KEGG pathway cobc00930
Organism: Cobetia sp. cqz5-12 (Prokaryotes > Bacteria > other Gammaproteobacteria > Cobetia)
Projected from a reference pathway through KEGG orthologs, so not all of it need apply to this organism.
Only part of this genome's gene assignments is listed here.
Class: Metabolism > Xenobiotics biodegradation and metabolism

Reactions:
5-Carboxy-2-pentenoyl-CoA => (3S)-3-Hydroxyadipyl-CoA. 5-Carboxy-2-pentenoyl-CoA + H2O <=> (3S)-3-Hydroxyadipyl-CoA (R06942, EC 4.2.1.17). Catalysed by 3-hydroxyacyl-CoA dehydrogenase / enoyl-CoA hydratase / 3-hydroxybutyryl-CoA epimerase / enoyl-CoA isomerase: fadB (F8A90_02950).
(3S)-3-Hydroxyadipyl-CoA => 3-Oxoadipyl-CoA. (3S)-3-Hydroxyadipyl-CoA + NAD+ <=> 3-Oxoadipyl-CoA + NADH + H+ (R06941, EC 1.1.1.35). Catalysed by 3-hydroxyacyl-CoA dehydrogenase / enoyl-CoA hydratase / 3-hydroxybutyryl-CoA epimerase / enoyl-CoA isomerase: fadB.
